A KEGG organism pathway
Organism: Pseudomonas alvandae B21-020 (Prokaryotes > Bacteria > other Gammaproteobacteria > Pseudomonas)
Derived from the reference map by orthology, which does not show that the pathway is active here.

[Reactions]
  trans-3-Hydroxycinnamate => trans-2,3-Dihydroxycinnamate. trans-3-Hydroxycinnamate + Oxygen + NADH + H+ <=> trans-2,3-Dihydroxycinnamate + H2O + NAD+ (R06787, EC 1.14.13.127). Catalysed by 3-(3-hydroxy-phenyl)propionate hydroxylase: LOY40_16000.
  5-Carboxy-2-pentenoyl-CoA => (3S)-3-Hydroxyadipyl-CoA. 5-Carboxy-2-pentenoyl-CoA + H2O <=> (3S)-3-Hydroxyadipyl-CoA (R06942, EC 4.2.1.17). Catalysed by enoyl-CoA hydratase: LOY40_14185.
  3-(3-Hydroxyphenyl)propanoic acid => 3-(2,3-Dihydroxyphenyl)propanoate. 3-(3-Hydroxyphenyl)propanoic acid + Oxygen + NADH + H+ <=> 3-(2,3-Dihydroxyphenyl)propanoate + H2O + NAD+ (R06786, EC 1.14.13.127). Catalysed by 3-(3-hydroxy-phenyl)propionate hydroxylase: LOY40_16000.
  Phenylpyruvate <=> L-Phenylalanine. L-Phenylalanine + 2-Oxoglutarate <=> Phenylpyruvate + L-Glutamate (R00694, EC 2.6.1.1, 2.6.1.57, 2.6.1.9). Catalysed by aspartate aminotransferase: LOY40_21085; histidinol-phosphate aminotransferase: hisC (LOY40_04480), hisC (LOY40_20515); aromatic-amino-acid transaminase: LOY40_19675.
  D-Phenylalanine => Phenylpyruvate. D-Phenylalanine + H2O + Quinone <=> Phenylpyruvate + Ammonia + Hydroquinone (R01374, EC 1.4.5.1). Catalysed by D-amino-acid dehydrogenase: LOY40_27160, dadA (LOY40_28335).
  Phenylpyruvate => 2-Hydroxyphenylacetate. Phenylpyruvate + Oxygen <=> 2-Hydroxyphenylacetate + CO2 (R01372, EC 1.13.11.27). Catalysed by 4-hydroxyphenylpyruvate dioxygenase: hppD (LOY40_11340).
  Phenylacetaldehyde <=> Phenylacetic acid. Phenylacetaldehyde + NAD+ + H2O <=> Phenylacetic acid + NADH + H+ (R02536, EC 1.2.1.39). Catalysed by phenylacetaldehyde dehydrogenase: LOY40_17220, LOY40_13240.
  2-Phenylacetamide => Phenylacetic acid. 2-Phenylacetamide + H2O <=> Phenylacetic acid + Ammonia (R02540, EC 3.5.1.4). Catalysed by amidase: LOY40_14955, LOY40_17225, LOY40_13365.
  L-Phenylalanine => N-Acetyl-L-phenylalanine. Acetyl-CoA + L-Phenylalanine <=> CoA + N-Acetyl-L-phenylalanine (R00693, EC 2.3.1.53). Catalysed by L-phenylalanine/L-methionine N-acetyltransferase: LOY40_12260.
  Phenethylamine <=> Phenylacetaldehyde. Phenethylamine + Oxygen + H2O <=> Phenylacetaldehyde + Ammonia + Hydrogen peroxide (R02613, EC 1.4.3.4). Catalysed by monoamine oxidase: LOY40_27140.
  L-Phenylalanine => L-Tyrosine. Tetrahydrobiopterin + L-Phenylalanine + Oxygen <=> Dihydrobiopterin + L-Tyrosine + H2O (R01795, EC 1.14.16.1). Catalysed by phenylalanine-4-hydroxylase: phhA (LOY40_21075).

This pathway is Phenylalanine metabolism - Pseudomonas alvandae B21-020.
KEGG pathway pcas00360
Class: Metabolism > Amino acid metabolism
